One subsystem of modelKMX_Humantransferin (edkerk/pcSecYeastSpecies), a genome-scale metabolic model of an organism or community that the file does not name: 21470 reactions and 269 genes (part 24 of 97).
The model file names no subsystems; reactions are grouped by the subsystem or pathway that their identifiers have in BiGG, VMH, KEGG or MetaCyc, so a group may be only a fragment of its pathway.

3663. KLMA_50271_COPII_common_ERGLA_Sec12p_Sar1p_Sec23p_Sec24p_Erv29p COPII formation
   KLMA_50271_COP_coated [endoplasmic reticulum] -> KLMA 50271 COP coated [cytoplasm]

3664. KLMA_50271_COPII_common_ERGLA_Ypt1p_Uso1p_bug1p_Bet3p_Bet5p_Trs20p_Trs23p_Trs31p_Trs33p COPII fusion
   H2O [cytoplasm] + GTP [cytoplasm] + KLMA 50271 COP coated [cytoplasm] -> H+ [cytoplasm] + phosphate [cytoplasm] + GDP [cytoplasm] + KLMA_50271[Golgi] [Golgi]

3665. KLMA 50278 ERAD misfold sec Kar2p complex
   15 H2O[endoplasmic reticulum] + 15 ATP [endoplasmic reticulum] + KLMA_50278 [endoplasmic reticulum] -> 15 H+[endoplasmic reticulum] + 15 phosphate [endoplasmic reticulum] + 15 ADP [endoplasmic reticulum] + KLMA_50278_misf [endoplasmic reticulum]

3666. KLMA 50278 cycle accumulation sec acc kar2p complex
   150 H2O[endoplasmic reticulum] + 150 ATP [endoplasmic reticulum] + KLMA_50278_misf2 [endoplasmic reticulum] -> 150 H+[endoplasmic reticulum] + 150 phosphate [endoplasmic reticulum] + 150 ADP [endoplasmic reticulum] + KLMA_50278_misfolding_acc [endoplasmic reticulum]

3667. KLMA_50278_COPII_TransM_ERGL1B_sec_Sec12p_Sar1p_Sec23p_Sec24p_Bet1p_Bos1p_complex Pre budding complex forming for soluble proteins
   H2O[endoplasmic reticulum] + GTP [endoplasmic reticulum] + KLMA_50278 [endoplasmic reticulum] -> H+[endoplasmic reticulum] + GDP [endoplasmic reticulum] + phosphate [endoplasmic reticulum] + KLMA_50278_COP_coated [endoplasmic reticulum]

3668. KLMA_50278_COPII_common_ERGLA_Sec12p_Sar1p_Sec23p_Sec24p_Erv29p COPII formation
   KLMA_50278_COP_coated [endoplasmic reticulum] -> KLMA 50278 COP coated [cytoplasm]

3669. KLMA_50278_COPII_common_ERGLA_Ypt1p_Uso1p_bug1p_Bet3p_Bet5p_Trs20p_Trs23p_Trs31p_Trs33p COPII fusion
   H2O [cytoplasm] + GTP [cytoplasm] + KLMA 50278 COP coated [cytoplasm] -> H+ [cytoplasm] + phosphate [cytoplasm] + GDP [cytoplasm] + KLMA_50278[Golgi] [Golgi]

3670. KLMA_20690_GPI_the luminal part of the protein is attached to a GPI anchor via a phosphoethanolaminethe luminal part of the protein is attached to a GPI anchor via a phosphoethanolamine_GPIR_complex
   6-O-2-O-((2-aminoethyl)phosphoryl)-alpha-D-mannosyl-(1-2)-{alpha-D-mannosyl-2-O-((2-aminoethyl)phosphoryl)-(1-2)-alpha-D-mannosyl-(1-6)-2-O-((2-aminoethyl)phosphoryl)-alpha-D-mannosyl-(1-4)-alpha-D-glucosaminyl}-O-acyl-1-phosphatidyl-1D-myo-inositol [endoplasmic reticulum] + KLMA_20690 [endoplasmic reticulum] -> H2O[endoplasmic reticulum] + KLMA_20690_GPI_G1 [endoplasmic reticulum]

3671. KLMA_20690_GPI_removes the acyl chain from the inositol_Bst1p
   KLMA_20690_GPI_G1 [endoplasmic reticulum] -> palmitate [endoplasmic reticulum membrane] + KLMA_20690_GPI_G2 [endoplasmic reticulum]

3672. KLMA_50284_ERNG_FLI_NG_Cwh41p_complex ER Glycan trimming I
   H2O[endoplasmic reticulum] + KLMA_50284_G3M9 [endoplasmic reticulum] -> D-glucose[endoplasmic reticulum] + KLMA_50284_G2M9 [endoplasmic reticulum]

3673. KLMA_50284_ERNG_FLII_NG_Rot2p_complex ER Glycan trimming II
   H2O[endoplasmic reticulum] + KLMA_50284_G2M9 [endoplasmic reticulum] -> D-glucose[endoplasmic reticulum] + KLMA_50284_G1M9 [endoplasmic reticulum]

3674. KLMA_50284_ERNG_FLIII_NG_Rot2p_complex ER Glycan trimming III
   H2O[endoplasmic reticulum] + KLMA_50284_G1M9 [endoplasmic reticulum] -> D-glucose[endoplasmic reticulum] + KLMA_50284_M9 [endoplasmic reticulum]

3675. KLMA_50284_ERNG_FLIV_NG_Mns1p_complex ER demanosylation I
   H2O[endoplasmic reticulum] + KLMA_50284_M9 [endoplasmic reticulum] -> D-mannose [endoplasmic reticulum] + KLMA_50284_M8 [endoplasmic reticulum]

3676. KLMA_50284_M8_COPII_TransM_ERGL1B_sec_Sec12p_Sar1p_Sec23p_Sec24p_Bet1p_Bos1p_complex Pre budding complex forming for soluble proteins
   H2O[endoplasmic reticulum] + GTP [endoplasmic reticulum] + KLMA_50284_M8 [endoplasmic reticulum] -> H+[endoplasmic reticulum] + GDP [endoplasmic reticulum] + phosphate [endoplasmic reticulum] + KLMA_50284_M8_COP_coated [endoplasmic reticulum]

3677. KLMA_50284_M8_COPII_common_ERGLA_Sec12p_Sar1p_Sec23p_Sec24p_Erv29p COPII formation
   KLMA_50284_M8_COP_coated [endoplasmic reticulum] -> KLMA 50284 M8 COP coated [cytoplasm]

3678. KLMA_50284_M8_COPII_common_ERGLA_Ypt1p_Uso1p_bug1p_Bet3p_Bet5p_Trs20p_Trs23p_Trs31p_Trs33p COPII fusion
   H2O [cytoplasm] + GTP [cytoplasm] + KLMA 50284 M8 COP coated [cytoplasm] -> H+ [cytoplasm] + phosphate [cytoplasm] + GDP [cytoplasm] + KLMA 50284 M8[Golgi] [Golgi]

3679. KLMA 50284 M9 ERAD misfold sec Kar2p complex
   8 H2O[endoplasmic reticulum] + 8 ATP [endoplasmic reticulum] + KLMA_50284_M9 [endoplasmic reticulum] -> 8 H+[endoplasmic reticulum] + 8 phosphate [endoplasmic reticulum] + 8 ADP [endoplasmic reticulum] + KLMA_50284_M9_misf [endoplasmic reticulum]

3680. KLMA_50284_M9_ER demanosylation_s_ERAD3A_sec_Mns1p_complex
   H2O[endoplasmic reticulum] + KLMA_50284_M9_misf_G1 [endoplasmic reticulum] -> D-mannose [endoplasmic reticulum] + KLMA_50284_M9_misf_G2 [endoplasmic reticulum]

3681. KLMA_50284_M9_ERNG_FL_NG_Htm1p_Pdi1P complex ER demanosylation
   H2O[endoplasmic reticulum] + KLMA_50284_M9_misf_G2 [endoplasmic reticulum] -> D-mannose [endoplasmic reticulum] + KLMA_50284_M9_misf_G3 [endoplasmic reticulum]

3682. KLMA 50284 M9 cycle accumulation sec acc kar2p complex
   80 H2O[endoplasmic reticulum] + 80 ATP [endoplasmic reticulum] + KLMA_50284_M9_misf2 [endoplasmic reticulum] -> 80 H+[endoplasmic reticulum] + 80 phosphate [endoplasmic reticulum] + 80 ADP [endoplasmic reticulum] + KLMA_50284_M9_misfolding_acc [endoplasmic reticulum]

3683. KLMA_50290_ERNG_FLI_NG_Cwh41p_complex ER Glycan trimming I
   8 H2O[endoplasmic reticulum] + KLMA_50290_G3M9 [endoplasmic reticulum] -> 8 D-glucose[endoplasmic reticulum] + KLMA_50290_G2M9 [endoplasmic reticulum]

3684. KLMA_50290_ERNG_FLII_NG_Rot2p_complex ER Glycan trimming II
   8 H2O[endoplasmic reticulum] + KLMA_50290_G2M9 [endoplasmic reticulum] -> 8 D-glucose[endoplasmic reticulum] + KLMA_50290_G1M9 [endoplasmic reticulum]

3685. KLMA_50290_ERNG_FLIII_NG_Rot2p_complex ER Glycan trimming III
   8 H2O[endoplasmic reticulum] + KLMA_50290_G1M9 [endoplasmic reticulum] -> 8 D-glucose[endoplasmic reticulum] + KLMA_50290_M9 [endoplasmic reticulum]

3686. KLMA_50290_ERNG_FLIV_NG_Mns1p_complex ER demanosylation I
   8 H2O[endoplasmic reticulum] + KLMA_50290_M9 [endoplasmic reticulum] -> 8 D-mannose [endoplasmic reticulum] + KLMA_50290_M8 [endoplasmic reticulum]

3687. KLMA_50290_M8_COPII_TransM_ERGL1B_sec_Sec12p_Sar1p_Sec23p_Sec24p_Bet1p_Bos1p_complex Pre budding complex forming for soluble proteins
   H2O[endoplasmic reticulum] + GTP [endoplasmic reticulum] + KLMA_50290_M8 [endoplasmic reticulum] -> H+[endoplasmic reticulum] + GDP [endoplasmic reticulum] + phosphate [endoplasmic reticulum] + KLMA_50290_M8_COP_coated [endoplasmic reticulum]

3688. KLMA_50290_M8_COPII_common_ERGLA_Sec12p_Sar1p_Sec23p_Sec24p_Erv29p COPII formation
   KLMA_50290_M8_COP_coated [endoplasmic reticulum] -> KLMA 50290 M8 COP coated [cytoplasm]

3689. KLMA_50290_M8_COPII_common_ERGLA_Ypt1p_Uso1p_bug1p_Bet3p_Bet5p_Trs20p_Trs23p_Trs31p_Trs33p COPII fusion
   H2O [cytoplasm] + GTP [cytoplasm] + KLMA 50290 M8 COP coated [cytoplasm] -> H+ [cytoplasm] + phosphate [cytoplasm] + GDP [cytoplasm] + KLMA 50290 M8[Golgi] [Golgi]

3690. KLMA 50290 M9 ERAD misfold sec Kar2p complex
   36 H2O[endoplasmic reticulum] + 36 ATP [endoplasmic reticulum] + KLMA_50290_M9 [endoplasmic reticulum] -> 36 H+[endoplasmic reticulum] + 36 phosphate [endoplasmic reticulum] + 36 ADP [endoplasmic reticulum] + KLMA_50290_M9_misf [endoplasmic reticulum]

3691. KLMA_50290_M9_ER demanosylation_s_ERAD3A_sec_Mns1p_complex
   8 H2O[endoplasmic reticulum] + KLMA_50290_M9_misf_G1 [endoplasmic reticulum] -> 8 D-mannose [endoplasmic reticulum] + KLMA_50290_M9_misf_G2 [endoplasmic reticulum]

3692. KLMA_50290_M9_ERNG_FL_NG_Htm1p_Pdi1P complex ER demanosylation
   8 H2O[endoplasmic reticulum] + KLMA_50290_M9_misf_G2 [endoplasmic reticulum] -> 8 D-mannose [endoplasmic reticulum] + KLMA_50290_M9_misf_G3 [endoplasmic reticulum]

3693. KLMA 50290 M9 cycle accumulation sec acc kar2p complex
   360 H2O[endoplasmic reticulum] + 360 ATP [endoplasmic reticulum] + KLMA_50290_M9_misf2 [endoplasmic reticulum] -> 360 H+[endoplasmic reticulum] + 360 phosphate [endoplasmic reticulum] + 360 ADP [endoplasmic reticulum] + KLMA_50290_M9_misfolding_acc [endoplasmic reticulum]

3694. KLMA_50327_OG_M1_ERNG_FLI_NG_Cwh41p_complex ER Glycan trimming I
   5 H2O[endoplasmic reticulum] + KLMA_50327_OG_M1_G3M9 [endoplasmic reticulum] -> 5 D-glucose[endoplasmic reticulum] + KLMA_50327_OG_M1_G2M9 [endoplasmic reticulum]

3695. KLMA_50327_OG_M1_ERNG_FLII_NG_Rot2p_complex ER Glycan trimming II
   5 H2O[endoplasmic reticulum] + KLMA_50327_OG_M1_G2M9 [endoplasmic reticulum] -> 5 D-glucose[endoplasmic reticulum] + KLMA_50327_OG_M1_G1M9 [endoplasmic reticulum]

3696. KLMA_50327_OG_M1_ERNG_FLIII_NG_Rot2p_complex ER Glycan trimming III
   5 H2O[endoplasmic reticulum] + KLMA_50327_OG_M1_G1M9 [endoplasmic reticulum] -> 5 D-glucose[endoplasmic reticulum] + KLMA_50327_OG_M1_M9 [endoplasmic reticulum]

3697. KLMA_50327_OG_M1_ERNG_FLIV_NG_Mns1p_complex ER demanosylation I
   5 H2O[endoplasmic reticulum] + KLMA_50327_OG_M1_M9 [endoplasmic reticulum] -> 5 D-mannose [endoplasmic reticulum] + KLMA_50327_OG_M1_M8 [endoplasmic reticulum]

3698. KLMA_50327_OG_M1_M8_COPII_TransM_ERGL1B_sec_Sec12p_Sar1p_Sec23p_Sec24p_Bet1p_Bos1p_complex Pre budding complex forming for soluble proteins
   H2O[endoplasmic reticulum] + GTP [endoplasmic reticulum] + KLMA_50327_OG_M1_M8 [endoplasmic reticulum] -> H+[endoplasmic reticulum] + GDP [endoplasmic reticulum] + phosphate [endoplasmic reticulum] + KLMA_50327_OG_M1_M8_COP_coated [endoplasmic reticulum]

3699. KLMA_50327_OG_M1_M8_COPII_common_ERGLA_Sec12p_Sar1p_Sec23p_Sec24p_Erv29p COPII formation
   KLMA_50327_OG_M1_M8_COP_coated [endoplasmic reticulum] -> KLMA 50327 OG M1 M8 COP coated [cytoplasm]

3700. KLMA_50327_OG_M1_M8_COPII_common_ERGLA_Ypt1p_Uso1p_bug1p_Bet3p_Bet5p_Trs20p_Trs23p_Trs31p_Trs33p COPII fusion
   H2O [cytoplasm] + GTP [cytoplasm] + KLMA 50327 OG M1 M8 COP coated [cytoplasm] -> H+ [cytoplasm] + phosphate [cytoplasm] + GDP [cytoplasm] + KLMA 50327 OG M1 M8[Golgi] [Golgi]

3701. KLMA 50327 OG M1 M9 ERAD misfold sec Kar2p complex
   15 H2O[endoplasmic reticulum] + 15 ATP [endoplasmic reticulum] + KLMA_50327_OG_M1_M9 [endoplasmic reticulum] -> 15 H+[endoplasmic reticulum] + 15 phosphate [endoplasmic reticulum] + 15 ADP [endoplasmic reticulum] + KLMA_50327_OG_M1_M9_misf [endoplasmic reticulum]

3702. KLMA_50327_OG_M1_M9_ER demanosylation_s_ERAD3A_sec_Mns1p_complex
   5 H2O[endoplasmic reticulum] + KLMA_50327_OG_M1_M9_misf_G1 [endoplasmic reticulum] -> 5 D-mannose [endoplasmic reticulum] + KLMA_50327_OG_M1_M9_misf_G2 [endoplasmic reticulum]

3703. KLMA_50327_OG_M1_M9_ERNG_FL_NG_Htm1p_Pdi1P complex ER demanosylation
   5 H2O[endoplasmic reticulum] + KLMA_50327_OG_M1_M9_misf_G2 [endoplasmic reticulum] -> 5 D-mannose [endoplasmic reticulum] + KLMA_50327_OG_M1_M9_misf_G3 [endoplasmic reticulum]

3704. KLMA 50327 OG M1 M9 cycle accumulation sec acc kar2p complex
   150 H2O[endoplasmic reticulum] + 150 ATP [endoplasmic reticulum] + KLMA_50327_OG_M1_M9_misf2 [endoplasmic reticulum] -> 150 H+[endoplasmic reticulum] + 150 phosphate [endoplasmic reticulum] + 150 ADP [endoplasmic reticulum] + KLMA_50327_OG_M1_M9_misfolding_acc [endoplasmic reticulum]

3705. KLMA 50332 ERAD misfold sec Kar2p complex
   15 H2O[endoplasmic reticulum] + 15 ATP [endoplasmic reticulum] + KLMA_50332 [endoplasmic reticulum] -> 15 H+[endoplasmic reticulum] + 15 phosphate [endoplasmic reticulum] + 15 ADP [endoplasmic reticulum] + KLMA_50332_misf [endoplasmic reticulum]

3706. KLMA 50332 cycle accumulation sec acc kar2p complex
   150 H2O[endoplasmic reticulum] + 150 ATP [endoplasmic reticulum] + KLMA_50332_misf2 [endoplasmic reticulum] -> 150 H+[endoplasmic reticulum] + 150 phosphate [endoplasmic reticulum] + 150 ADP [endoplasmic reticulum] + KLMA_50332_misfolding_acc [endoplasmic reticulum]

3707. KLMA_50332_COPII_TransM_ERGL1B_sec_Sec12p_Sar1p_Sec23p_Sec24p_Bet1p_Bos1p_complex Pre budding complex forming for soluble proteins
   H2O[endoplasmic reticulum] + GTP [endoplasmic reticulum] + KLMA_50332 [endoplasmic reticulum] -> H+[endoplasmic reticulum] + GDP [endoplasmic reticulum] + phosphate [endoplasmic reticulum] + KLMA_50332_COP_coated [endoplasmic reticulum]

3708. KLMA_50332_COPII_common_ERGLA_Sec12p_Sar1p_Sec23p_Sec24p_Erv29p COPII formation
   KLMA_50332_COP_coated [endoplasmic reticulum] -> KLMA 50332 COP coated [cytoplasm]

3709. KLMA_50332_COPII_common_ERGLA_Ypt1p_Uso1p_bug1p_Bet3p_Bet5p_Trs20p_Trs23p_Trs31p_Trs33p COPII fusion
   H2O [cytoplasm] + GTP [cytoplasm] + KLMA 50332 COP coated [cytoplasm] -> H+ [cytoplasm] + phosphate [cytoplasm] + GDP [cytoplasm] + KLMA_50332[Golgi] [Golgi]

3710. KLMA 50360 ERAD misfold sec Kar2p complex
   14 H2O[endoplasmic reticulum] + 14 ATP [endoplasmic reticulum] + KLMA_50360 [endoplasmic reticulum] -> 14 H+[endoplasmic reticulum] + 14 phosphate [endoplasmic reticulum] + 14 ADP [endoplasmic reticulum] + KLMA_50360_misf [endoplasmic reticulum]

3711. KLMA 50360 cycle accumulation sec acc kar2p complex
   140 H2O[endoplasmic reticulum] + 140 ATP [endoplasmic reticulum] + KLMA_50360_misf2 [endoplasmic reticulum] -> 140 H+[endoplasmic reticulum] + 140 phosphate [endoplasmic reticulum] + 140 ADP [endoplasmic reticulum] + KLMA_50360_misfolding_acc [endoplasmic reticulum]

3712. KLMA_50360_COPII_TransM_ERGL1B_sec_Sec12p_Sar1p_Sec23p_Sec24p_Bet1p_Bos1p_complex Pre budding complex forming for soluble proteins
   H2O[endoplasmic reticulum] + GTP [endoplasmic reticulum] + KLMA_50360 [endoplasmic reticulum] -> H+[endoplasmic reticulum] + GDP [endoplasmic reticulum] + phosphate [endoplasmic reticulum] + KLMA_50360_COP_coated [endoplasmic reticulum]

3713. KLMA_50360_COPII_common_ERGLA_Sec12p_Sar1p_Sec23p_Sec24p_Erv29p COPII formation
   KLMA_50360_COP_coated [endoplasmic reticulum] -> KLMA 50360 COP coated [cytoplasm]

3714. KLMA_50360_COPII_common_ERGLA_Ypt1p_Uso1p_bug1p_Bet3p_Bet5p_Trs20p_Trs23p_Trs31p_Trs33p COPII fusion
   H2O [cytoplasm] + GTP [cytoplasm] + KLMA 50360 COP coated [cytoplasm] -> H+ [cytoplasm] + phosphate [cytoplasm] + GDP [cytoplasm] + KLMA_50360[Golgi] [Golgi]

3715. KLMA 50361 ERAD misfold sec Kar2p complex
   14 H2O[endoplasmic reticulum] + 14 ATP [endoplasmic reticulum] + KLMA_50361 [endoplasmic reticulum] -> 14 H+[endoplasmic reticulum] + 14 phosphate [endoplasmic reticulum] + 14 ADP [endoplasmic reticulum] + KLMA_50361_misf [endoplasmic reticulum]

3716. KLMA 50361 cycle accumulation sec acc kar2p complex
   140 H2O[endoplasmic reticulum] + 140 ATP [endoplasmic reticulum] + KLMA_50361_misf2 [endoplasmic reticulum] -> 140 H+[endoplasmic reticulum] + 140 phosphate [endoplasmic reticulum] + 140 ADP [endoplasmic reticulum] + KLMA_50361_misfolding_acc [endoplasmic reticulum]

3717. KLMA_50361_COPII_TransM_ERGL1B_sec_Sec12p_Sar1p_Sec23p_Sec24p_Bet1p_Bos1p_complex Pre budding complex forming for soluble proteins
   H2O[endoplasmic reticulum] + GTP [endoplasmic reticulum] + KLMA_50361 [endoplasmic reticulum] -> H+[endoplasmic reticulum] + GDP [endoplasmic reticulum] + phosphate [endoplasmic reticulum] + KLMA_50361_COP_coated [endoplasmic reticulum]

3718. KLMA_50361_COPII_common_ERGLA_Sec12p_Sar1p_Sec23p_Sec24p_Erv29p COPII formation
   KLMA_50361_COP_coated [endoplasmic reticulum] -> KLMA 50361 COP coated [cytoplasm]

3719. KLMA_50361_COPII_common_ERGLA_Ypt1p_Uso1p_bug1p_Bet3p_Bet5p_Trs20p_Trs23p_Trs31p_Trs33p COPII fusion
   H2O [cytoplasm] + GTP [cytoplasm] + KLMA 50361 COP coated [cytoplasm] -> H+ [cytoplasm] + phosphate [cytoplasm] + GDP [cytoplasm] + KLMA_50361[Golgi] [Golgi]

3720. KLMA 50362 ERAD misfold sec Kar2p complex
   11 H2O[endoplasmic reticulum] + 11 ATP [endoplasmic reticulum] + KLMA_50362 [endoplasmic reticulum] -> 11 H+[endoplasmic reticulum] + 11 phosphate [endoplasmic reticulum] + 11 ADP [endoplasmic reticulum] + KLMA_50362_misf [endoplasmic reticulum]

3721. KLMA 50362 cycle accumulation sec acc kar2p complex
   110 H2O[endoplasmic reticulum] + 110 ATP [endoplasmic reticulum] + KLMA_50362_misf2 [endoplasmic reticulum] -> 110 H+[endoplasmic reticulum] + 110 phosphate [endoplasmic reticulum] + 110 ADP [endoplasmic reticulum] + KLMA_50362_misfolding_acc [endoplasmic reticulum]

3722. KLMA_50362_COPII_TransM_ERGL1B_sec_Sec12p_Sar1p_Sec23p_Sec24p_Bet1p_Bos1p_complex Pre budding complex forming for soluble proteins
   H2O[endoplasmic reticulum] + GTP [endoplasmic reticulum] + KLMA_50362 [endoplasmic reticulum] -> H+[endoplasmic reticulum] + GDP [endoplasmic reticulum] + phosphate [endoplasmic reticulum] + KLMA_50362_COP_coated [endoplasmic reticulum]

3723. KLMA_50362_COPII_common_ERGLA_Sec12p_Sar1p_Sec23p_Sec24p_Erv29p COPII formation
   KLMA_50362_COP_coated [endoplasmic reticulum] -> KLMA 50362 COP coated [cytoplasm]

3724. KLMA_50362_COPII_common_ERGLA_Ypt1p_Uso1p_bug1p_Bet3p_Bet5p_Trs20p_Trs23p_Trs31p_Trs33p COPII fusion
   H2O [cytoplasm] + GTP [cytoplasm] + KLMA 50362 COP coated [cytoplasm] -> H+ [cytoplasm] + phosphate [cytoplasm] + GDP [cytoplasm] + KLMA_50362[Golgi] [Golgi]

3725. KLMA 50363 ERAD misfold sec Kar2p complex
   14 H2O[endoplasmic reticulum] + 14 ATP [endoplasmic reticulum] + KLMA_50363 [endoplasmic reticulum] -> 14 H+[endoplasmic reticulum] + 14 phosphate [endoplasmic reticulum] + 14 ADP [endoplasmic reticulum] + KLMA_50363_misf [endoplasmic reticulum]

3726. KLMA 50363 cycle accumulation sec acc kar2p complex
   140 H2O[endoplasmic reticulum] + 140 ATP [endoplasmic reticulum] + KLMA_50363_misf2 [endoplasmic reticulum] -> 140 H+[endoplasmic reticulum] + 140 phosphate [endoplasmic reticulum] + 140 ADP [endoplasmic reticulum] + KLMA_50363_misfolding_acc [endoplasmic reticulum]

3727. KLMA_50363_COPII_TransM_ERGL1B_sec_Sec12p_Sar1p_Sec23p_Sec24p_Bet1p_Bos1p_complex Pre budding complex forming for soluble proteins
   H2O[endoplasmic reticulum] + GTP [endoplasmic reticulum] + KLMA_50363 [endoplasmic reticulum] -> H+[endoplasmic reticulum] + GDP [endoplasmic reticulum] + phosphate [endoplasmic reticulum] + KLMA_50363_COP_coated [endoplasmic reticulum]

3728. KLMA_50363_COPII_common_ERGLA_Sec12p_Sar1p_Sec23p_Sec24p_Erv29p COPII formation
   KLMA_50363_COP_coated [endoplasmic reticulum] -> KLMA 50363 COP coated [cytoplasm]

3729. KLMA_50363_COPII_common_ERGLA_Ypt1p_Uso1p_bug1p_Bet3p_Bet5p_Trs20p_Trs23p_Trs31p_Trs33p COPII fusion
   H2O [cytoplasm] + GTP [cytoplasm] + KLMA 50363 COP coated [cytoplasm] -> H+ [cytoplasm] + phosphate [cytoplasm] + GDP [cytoplasm] + KLMA_50363[Golgi] [Golgi]

3730. KLMA 50364 ERAD misfold sec Kar2p complex
   14 H2O[endoplasmic reticulum] + 14 ATP [endoplasmic reticulum] + KLMA_50364 [endoplasmic reticulum] -> 14 H+[endoplasmic reticulum] + 14 phosphate [endoplasmic reticulum] + 14 ADP [endoplasmic reticulum] + KLMA_50364_misf [endoplasmic reticulum]

3731. KLMA 50364 cycle accumulation sec acc kar2p complex
   140 H2O[endoplasmic reticulum] + 140 ATP [endoplasmic reticulum] + KLMA_50364_misf2 [endoplasmic reticulum] -> 140 H+[endoplasmic reticulum] + 140 phosphate [endoplasmic reticulum] + 140 ADP [endoplasmic reticulum] + KLMA_50364_misfolding_acc [endoplasmic reticulum]

3732. KLMA_50364_COPII_TransM_ERGL1B_sec_Sec12p_Sar1p_Sec23p_Sec24p_Bet1p_Bos1p_complex Pre budding complex forming for soluble proteins
   H2O[endoplasmic reticulum] + GTP [endoplasmic reticulum] + KLMA_50364 [endoplasmic reticulum] -> H+[endoplasmic reticulum] + GDP [endoplasmic reticulum] + phosphate [endoplasmic reticulum] + KLMA_50364_COP_coated [endoplasmic reticulum]

3733. KLMA_50364_COPII_common_ERGLA_Sec12p_Sar1p_Sec23p_Sec24p_Erv29p COPII formation
   KLMA_50364_COP_coated [endoplasmic reticulum] -> KLMA 50364 COP coated [cytoplasm]

3734. KLMA_50364_COPII_common_ERGLA_Ypt1p_Uso1p_bug1p_Bet3p_Bet5p_Trs20p_Trs23p_Trs31p_Trs33p COPII fusion
   H2O [cytoplasm] + GTP [cytoplasm] + KLMA 50364 COP coated [cytoplasm] -> H+ [cytoplasm] + phosphate [cytoplasm] + GDP [cytoplasm] + KLMA_50364[Golgi] [Golgi]

3735. KLMA_50368_OG_M1_ERNG_FLI_NG_Cwh41p_complex ER Glycan trimming I
   11 H2O[endoplasmic reticulum] + KLMA_50368_OG_M1_G3M9 [endoplasmic reticulum] -> 11 D-glucose[endoplasmic reticulum] + KLMA_50368_OG_M1_G2M9 [endoplasmic reticulum]

3736. KLMA_50368_OG_M1_ERNG_FLII_NG_Rot2p_complex ER Glycan trimming II
   11 H2O[endoplasmic reticulum] + KLMA_50368_OG_M1_G2M9 [endoplasmic reticulum] -> 11 D-glucose[endoplasmic reticulum] + KLMA_50368_OG_M1_G1M9 [endoplasmic reticulum]

3737. KLMA_50368_OG_M1_ERNG_FLIII_NG_Rot2p_complex ER Glycan trimming III
   11 H2O[endoplasmic reticulum] + KLMA_50368_OG_M1_G1M9 [endoplasmic reticulum] -> 11 D-glucose[endoplasmic reticulum] + KLMA_50368_OG_M1_M9 [endoplasmic reticulum]

3738. KLMA_50368_OG_M1_ERNG_FLIV_NG_Mns1p_complex ER demanosylation I
   11 H2O[endoplasmic reticulum] + KLMA_50368_OG_M1_M9 [endoplasmic reticulum] -> 11 D-mannose [endoplasmic reticulum] + KLMA_50368_OG_M1_M8 [endoplasmic reticulum]

3739. KLMA_50368_OG_M1_M8_COPII_TransM_ERGL1B_sec_Sec12p_Sar1p_Sec23p_Sec24p_Bet1p_Bos1p_complex Pre budding complex forming for soluble proteins
   H2O[endoplasmic reticulum] + GTP [endoplasmic reticulum] + KLMA_50368_OG_M1_M8 [endoplasmic reticulum] -> H+[endoplasmic reticulum] + GDP [endoplasmic reticulum] + phosphate [endoplasmic reticulum] + KLMA_50368_OG_M1_M8_COP_coated [endoplasmic reticulum]

3740. KLMA_50368_OG_M1_M8_COPII_common_ERGLA_Sec12p_Sar1p_Sec23p_Sec24p_Erv29p COPII formation
   KLMA_50368_OG_M1_M8_COP_coated [endoplasmic reticulum] -> KLMA 50368 OG M1 M8 COP coated [cytoplasm]

3741. KLMA_50368_OG_M1_M8_COPII_common_ERGLA_Ypt1p_Uso1p_bug1p_Bet3p_Bet5p_Trs20p_Trs23p_Trs31p_Trs33p COPII fusion
   H2O [cytoplasm] + GTP [cytoplasm] + KLMA 50368 OG M1 M8 COP coated [cytoplasm] -> H+ [cytoplasm] + phosphate [cytoplasm] + GDP [cytoplasm] + KLMA 50368 OG M1 M8[Golgi] [Golgi]

3742. KLMA 50368 OG M1 M9 ERAD misfold sec Kar2p complex
   46 H2O[endoplasmic reticulum] + 46 ATP [endoplasmic reticulum] + KLMA_50368_OG_M1_M9 [endoplasmic reticulum] -> 46 H+[endoplasmic reticulum] + 46 phosphate [endoplasmic reticulum] + 46 ADP [endoplasmic reticulum] + KLMA_50368_OG_M1_M9_misf [endoplasmic reticulum]

3743. KLMA_30107_GPI_the luminal part of the protein is attached to a GPI anchor via a phosphoethanolaminethe luminal part of the protein is attached to a GPI anchor via a phosphoethanolamine_GPIR_complex
   6-O-2-O-((2-aminoethyl)phosphoryl)-alpha-D-mannosyl-(1-2)-{alpha-D-mannosyl-2-O-((2-aminoethyl)phosphoryl)-(1-2)-alpha-D-mannosyl-(1-6)-2-O-((2-aminoethyl)phosphoryl)-alpha-D-mannosyl-(1-4)-alpha-D-glucosaminyl}-O-acyl-1-phosphatidyl-1D-myo-inositol [endoplasmic reticulum] + KLMA_30107 [endoplasmic reticulum] -> H2O[endoplasmic reticulum] + KLMA_30107_GPI_G1 [endoplasmic reticulum]

3744. KLMA_30107_GPI_removes the acyl chain from the inositol_Bst1p
   KLMA_30107_GPI_G1 [endoplasmic reticulum] -> palmitate [endoplasmic reticulum membrane] + KLMA_30107_GPI_G2 [endoplasmic reticulum]

3745. KLMA_50368_OG_M1_M9_ER demanosylation_s_ERAD3A_sec_Mns1p_complex
   11 H2O[endoplasmic reticulum] + KLMA_50368_OG_M1_M9_misf_G1 [endoplasmic reticulum] -> 11 D-mannose [endoplasmic reticulum] + KLMA_50368_OG_M1_M9_misf_G2 [endoplasmic reticulum]

3746. KLMA_50368_OG_M1_M9_ERNG_FL_NG_Htm1p_Pdi1P complex ER demanosylation
   11 H2O[endoplasmic reticulum] + KLMA_50368_OG_M1_M9_misf_G2 [endoplasmic reticulum] -> 11 D-mannose [endoplasmic reticulum] + KLMA_50368_OG_M1_M9_misf_G3 [endoplasmic reticulum]

3747. KLMA 50368 OG M1 M9 cycle accumulation sec acc kar2p complex
   460 H2O[endoplasmic reticulum] + 460 ATP [endoplasmic reticulum] + KLMA_50368_OG_M1_M9_misf2 [endoplasmic reticulum] -> 460 H+[endoplasmic reticulum] + 460 phosphate [endoplasmic reticulum] + 460 ADP [endoplasmic reticulum] + KLMA_50368_OG_M1_M9_misfolding_acc [endoplasmic reticulum]

3748. KLMA_50381_ERNG_FLI_NG_Cwh41p_complex ER Glycan trimming I
   3 H2O[endoplasmic reticulum] + KLMA_50381_G3M9 [endoplasmic reticulum] -> 3 D-glucose[endoplasmic reticulum] + KLMA_50381_G2M9 [endoplasmic reticulum]

3749. KLMA_50381_ERNG_FLII_NG_Rot2p_complex ER Glycan trimming II
   3 H2O[endoplasmic reticulum] + KLMA_50381_G2M9 [endoplasmic reticulum] -> 3 D-glucose[endoplasmic reticulum] + KLMA_50381_G1M9 [endoplasmic reticulum]

3750. KLMA_50381_ERNG_FLIII_NG_Rot2p_complex ER Glycan trimming III
   3 H2O[endoplasmic reticulum] + KLMA_50381_G1M9 [endoplasmic reticulum] -> 3 D-glucose[endoplasmic reticulum] + KLMA_50381_M9 [endoplasmic reticulum]

3751. KLMA_50381_ERNG_FLIV_NG_Mns1p_complex ER demanosylation I
   3 H2O[endoplasmic reticulum] + KLMA_50381_M9 [endoplasmic reticulum] -> 3 D-mannose [endoplasmic reticulum] + KLMA_50381_M8 [endoplasmic reticulum]

3752. KLMA_50381_M8_COPII_TransM_ERGL1B_sec_Sec12p_Sar1p_Sec23p_Sec24p_Bet1p_Bos1p_complex Pre budding complex forming for soluble proteins
   H2O[endoplasmic reticulum] + GTP [endoplasmic reticulum] + KLMA_50381_M8 [endoplasmic reticulum] -> H+[endoplasmic reticulum] + GDP [endoplasmic reticulum] + phosphate [endoplasmic reticulum] + KLMA_50381_M8_COP_coated [endoplasmic reticulum]

3753. KLMA_50381_M8_COPII_common_ERGLA_Sec12p_Sar1p_Sec23p_Sec24p_Erv29p COPII formation
   KLMA_50381_M8_COP_coated [endoplasmic reticulum] -> KLMA 50381 M8 COP coated [cytoplasm]

3754. KLMA_50381_M8_COPII_common_ERGLA_Ypt1p_Uso1p_bug1p_Bet3p_Bet5p_Trs20p_Trs23p_Trs31p_Trs33p COPII fusion
   H2O [cytoplasm] + GTP [cytoplasm] + KLMA 50381 M8 COP coated [cytoplasm] -> H+ [cytoplasm] + phosphate [cytoplasm] + GDP [cytoplasm] + KLMA 50381 M8[Golgi] [Golgi]

3755. KLMA 50381 M9 ERAD misfold sec Kar2p complex
   16 H2O[endoplasmic reticulum] + 16 ATP [endoplasmic reticulum] + KLMA_50381_M9 [endoplasmic reticulum] -> 16 H+[endoplasmic reticulum] + 16 phosphate [endoplasmic reticulum] + 16 ADP [endoplasmic reticulum] + KLMA_50381_M9_misf [endoplasmic reticulum]

3756. KLMA_50381_M9_ER demanosylation_s_ERAD3A_sec_Mns1p_complex
   3 H2O[endoplasmic reticulum] + KLMA_50381_M9_misf_G1 [endoplasmic reticulum] -> 3 D-mannose [endoplasmic reticulum] + KLMA_50381_M9_misf_G2 [endoplasmic reticulum]

3757. KLMA_50381_M9_ERNG_FL_NG_Htm1p_Pdi1P complex ER demanosylation
   3 H2O[endoplasmic reticulum] + KLMA_50381_M9_misf_G2 [endoplasmic reticulum] -> 3 D-mannose [endoplasmic reticulum] + KLMA_50381_M9_misf_G3 [endoplasmic reticulum]

3758. KLMA 50381 M9 cycle accumulation sec acc kar2p complex
   160 H2O[endoplasmic reticulum] + 160 ATP [endoplasmic reticulum] + KLMA_50381_M9_misf2 [endoplasmic reticulum] -> 160 H+[endoplasmic reticulum] + 160 phosphate [endoplasmic reticulum] + 160 ADP [endoplasmic reticulum] + KLMA_50381_M9_misfolding_acc [endoplasmic reticulum]

3759. KLMA 50390 OG M1 ERAD misfold sec Kar2p complex
   11 H2O[endoplasmic reticulum] + 11 ATP [endoplasmic reticulum] + KLMA_50390_OG_M1 [endoplasmic reticulum] -> 11 H+[endoplasmic reticulum] + 11 phosphate [endoplasmic reticulum] + 11 ADP [endoplasmic reticulum] + KLMA_50390_OG_M1_misf [endoplasmic reticulum]

3760. KLMA 50390 OG M1 cycle accumulation sec acc kar2p complex
   110 H2O[endoplasmic reticulum] + 110 ATP [endoplasmic reticulum] + KLMA_50390_OG_M1_misf2 [endoplasmic reticulum] -> 110 H+[endoplasmic reticulum] + 110 phosphate [endoplasmic reticulum] + 110 ADP [endoplasmic reticulum] + KLMA_50390_OG_M1_misfolding_acc [endoplasmic reticulum]

3761. KLMA_50390_OG_M1_COPII_TransM_ERGL1B_sec_Sec12p_Sar1p_Sec23p_Sec24p_Bet1p_Bos1p_complex Pre budding complex forming for soluble proteins
   H2O[endoplasmic reticulum] + GTP [endoplasmic reticulum] + KLMA_50390_OG_M1 [endoplasmic reticulum] -> H+[endoplasmic reticulum] + GDP [endoplasmic reticulum] + phosphate [endoplasmic reticulum] + KLMA_50390_OG_M1_COP_coated [endoplasmic reticulum]

3762. KLMA_50390_OG_M1_COPII_common_ERGLA_Sec12p_Sar1p_Sec23p_Sec24p_Erv29p COPII formation
   KLMA_50390_OG_M1_COP_coated [endoplasmic reticulum] -> KLMA 50390 OG M1 COP coated [cytoplasm]

3763. KLMA_50390_OG_M1_COPII_common_ERGLA_Ypt1p_Uso1p_bug1p_Bet3p_Bet5p_Trs20p_Trs23p_Trs31p_Trs33p COPII fusion
   H2O [cytoplasm] + GTP [cytoplasm] + KLMA 50390 OG M1 COP coated [cytoplasm] -> H+ [cytoplasm] + phosphate [cytoplasm] + GDP [cytoplasm] + KLMA 50390 OG M1[Golgi] [Golgi]

3764. KLMA 50396 ERAD misfold sec Kar2p complex
   9 H2O[endoplasmic reticulum] + 9 ATP [endoplasmic reticulum] + KLMA_50396 [endoplasmic reticulum] -> 9 H+[endoplasmic reticulum] + 9 phosphate [endoplasmic reticulum] + 9 ADP [endoplasmic reticulum] + KLMA_50396_misf [endoplasmic reticulum]

3765. KLMA 50396 cycle accumulation sec acc kar2p complex
   90 H2O[endoplasmic reticulum] + 90 ATP [endoplasmic reticulum] + KLMA_50396_misf2 [endoplasmic reticulum] -> 90 H+[endoplasmic reticulum] + 90 phosphate [endoplasmic reticulum] + 90 ADP [endoplasmic reticulum] + KLMA_50396_misfolding_acc [endoplasmic reticulum]

3766. KLMA_50396_COPII_TransM_ERGL1B_sec_Sec12p_Sar1p_Sec23p_Sec24p_Bet1p_Bos1p_complex Pre budding complex forming for soluble proteins
   H2O[endoplasmic reticulum] + GTP [endoplasmic reticulum] + KLMA_50396 [endoplasmic reticulum] -> H+[endoplasmic reticulum] + GDP [endoplasmic reticulum] + phosphate [endoplasmic reticulum] + KLMA_50396_COP_coated [endoplasmic reticulum]

3767. KLMA_50396_COPII_common_ERGLA_Sec12p_Sar1p_Sec23p_Sec24p_Erv29p COPII formation
   KLMA_50396_COP_coated [endoplasmic reticulum] -> KLMA 50396 COP coated [cytoplasm]

3768. KLMA_50396_COPII_common_ERGLA_Ypt1p_Uso1p_bug1p_Bet3p_Bet5p_Trs20p_Trs23p_Trs31p_Trs33p COPII fusion
   H2O [cytoplasm] + GTP [cytoplasm] + KLMA 50396 COP coated [cytoplasm] -> H+ [cytoplasm] + phosphate [cytoplasm] + GDP [cytoplasm] + KLMA_50396[Golgi] [Golgi]

3769. KLMA_50412_ERNG_FLI_NG_Cwh41p_complex ER Glycan trimming I
   2 H2O[endoplasmic reticulum] + KLMA_50412_G3M9 [endoplasmic reticulum] -> 2 D-glucose[endoplasmic reticulum] + KLMA_50412_G2M9 [endoplasmic reticulum]

3770. KLMA_50412_ERNG_FLII_NG_Rot2p_complex ER Glycan trimming II
   2 H2O[endoplasmic reticulum] + KLMA_50412_G2M9 [endoplasmic reticulum] -> 2 D-glucose[endoplasmic reticulum] + KLMA_50412_G1M9 [endoplasmic reticulum]

3771. KLMA_50412_ERNG_FLIII_NG_Rot2p_complex ER Glycan trimming III
   2 H2O[endoplasmic reticulum] + KLMA_50412_G1M9 [endoplasmic reticulum] -> 2 D-glucose[endoplasmic reticulum] + KLMA_50412_M9 [endoplasmic reticulum]

3772. KLMA_50412_ERNG_FLIV_NG_Mns1p_complex ER demanosylation I
   2 H2O[endoplasmic reticulum] + KLMA_50412_M9 [endoplasmic reticulum] -> 2 D-mannose [endoplasmic reticulum] + KLMA_50412_M8 [endoplasmic reticulum]

3773. KLMA_50412_M8_s_COPII_normal_ERGL1A_sec_Sec12p_Sar1p_Sec23p_Sec24p_Erv29p_Bet1p_Bos1p_complex Pre budding complex forming for soluble proteins
   H2O[endoplasmic reticulum] + GTP [endoplasmic reticulum] + KLMA_50412_M8 [endoplasmic reticulum] -> H+[endoplasmic reticulum] + GDP [endoplasmic reticulum] + phosphate [endoplasmic reticulum] + KLMA_50412_M8_COP_coated [endoplasmic reticulum]

3774. KLMA_50412_M8_COPII_common_ERGLA_Sec12p_Sar1p_Sec23p_Sec24p_Erv29p COPII formation
   KLMA_50412_M8_COP_coated [endoplasmic reticulum] -> KLMA 50412 M8 COP coated [cytoplasm]

3775. KLMA_50412_M8_COPII_common_ERGLA_Ypt1p_Uso1p_bug1p_Bet3p_Bet5p_Trs20p_Trs23p_Trs31p_Trs33p COPII fusion
   H2O [cytoplasm] + GTP [cytoplasm] + KLMA 50412 M8 COP coated [cytoplasm] -> H+ [cytoplasm] + phosphate [cytoplasm] + GDP [cytoplasm] + KLMA 50412 M8[Golgi] [Golgi]

3776. KLMA 50412 M9 ERAD misfold sec Kar2p complex
   6 H2O[endoplasmic reticulum] + 6 ATP [endoplasmic reticulum] + KLMA_50412_M9 [endoplasmic reticulum] -> 6 H+[endoplasmic reticulum] + 6 phosphate [endoplasmic reticulum] + 6 ADP [endoplasmic reticulum] + KLMA_50412_M9_misf [endoplasmic reticulum]

3777. KLMA_50412_M9_ER demanosylation_s_ERAD3A_sec_Mns1p_complex
   2 H2O[endoplasmic reticulum] + KLMA_50412_M9_misf_G1 [endoplasmic reticulum] -> 2 D-mannose [endoplasmic reticulum] + KLMA_50412_M9_misf_G2 [endoplasmic reticulum]

3778. KLMA_50412_M9_ERNG_FL_NG_Htm1p_Pdi1P complex ER demanosylation
   2 H2O[endoplasmic reticulum] + KLMA_50412_M9_misf_G2 [endoplasmic reticulum] -> 2 D-mannose [endoplasmic reticulum] + KLMA_50412_M9_misf_G3 [endoplasmic reticulum]

3779. KLMA 50412 M9 cycle accumulation sec acc kar2p complex
   60 H2O[endoplasmic reticulum] + 60 ATP [endoplasmic reticulum] + KLMA_50412_M9_misf2 [endoplasmic reticulum] -> 60 H+[endoplasmic reticulum] + 60 phosphate [endoplasmic reticulum] + 60 ADP [endoplasmic reticulum] + KLMA_50412_M9_misfolding_acc [endoplasmic reticulum]

3780. KLMA 50433 ERAD misfold sec Kar2p complex
   8 H2O[endoplasmic reticulum] + 8 ATP [endoplasmic reticulum] + KLMA_50433 [endoplasmic reticulum] -> 8 H+[endoplasmic reticulum] + 8 phosphate [endoplasmic reticulum] + 8 ADP [endoplasmic reticulum] + KLMA_50433_misf [endoplasmic reticulum]

3781. KLMA 50433 cycle accumulation sec acc kar2p complex
   80 H2O[endoplasmic reticulum] + 80 ATP [endoplasmic reticulum] + KLMA_50433_misf2 [endoplasmic reticulum] -> 80 H+[endoplasmic reticulum] + 80 phosphate [endoplasmic reticulum] + 80 ADP [endoplasmic reticulum] + KLMA_50433_misfolding_acc [endoplasmic reticulum]

3782. KLMA_50433_COPII_TransM_ERGL1B_sec_Sec12p_Sar1p_Sec23p_Sec24p_Bet1p_Bos1p_complex Pre budding complex forming for soluble proteins
   H2O[endoplasmic reticulum] + GTP [endoplasmic reticulum] + KLMA_50433 [endoplasmic reticulum] -> H+[endoplasmic reticulum] + GDP [endoplasmic reticulum] + phosphate [endoplasmic reticulum] + KLMA_50433_COP_coated [endoplasmic reticulum]

3783. KLMA_50433_COPII_common_ERGLA_Sec12p_Sar1p_Sec23p_Sec24p_Erv29p COPII formation
   KLMA_50433_COP_coated [endoplasmic reticulum] -> KLMA 50433 COP coated [cytoplasm]

3784. KLMA_50433_COPII_common_ERGLA_Ypt1p_Uso1p_bug1p_Bet3p_Bet5p_Trs20p_Trs23p_Trs31p_Trs33p COPII fusion
   H2O [cytoplasm] + GTP [cytoplasm] + KLMA 50433 COP coated [cytoplasm] -> H+ [cytoplasm] + phosphate [cytoplasm] + GDP [cytoplasm] + KLMA_50433[Golgi] [Golgi]

3785. KLMA 50434 ERAD misfold sec Kar2p complex
   6 H2O[endoplasmic reticulum] + 6 ATP [endoplasmic reticulum] + KLMA_50434 [endoplasmic reticulum] -> 6 H+[endoplasmic reticulum] + 6 phosphate [endoplasmic reticulum] + 6 ADP [endoplasmic reticulum] + KLMA_50434_misf [endoplasmic reticulum]

3786. KLMA 50434 cycle accumulation sec acc kar2p complex
   60 H2O[endoplasmic reticulum] + 60 ATP [endoplasmic reticulum] + KLMA_50434_misf2 [endoplasmic reticulum] -> 60 H+[endoplasmic reticulum] + 60 phosphate [endoplasmic reticulum] + 60 ADP [endoplasmic reticulum] + KLMA_50434_misfolding_acc [endoplasmic reticulum]

3787. KLMA_50434_COPII_TransM_ERGL1B_sec_Sec12p_Sar1p_Sec23p_Sec24p_Bet1p_Bos1p_complex Pre budding complex forming for soluble proteins
   H2O[endoplasmic reticulum] + GTP [endoplasmic reticulum] + KLMA_50434 [endoplasmic reticulum] -> H+[endoplasmic reticulum] + GDP [endoplasmic reticulum] + phosphate [endoplasmic reticulum] + KLMA_50434_COP_coated [endoplasmic reticulum]

3788. KLMA_50434_COPII_common_ERGLA_Sec12p_Sar1p_Sec23p_Sec24p_Erv29p COPII formation
   KLMA_50434_COP_coated [endoplasmic reticulum] -> KLMA 50434 COP coated [cytoplasm]

3789. KLMA_50434_COPII_common_ERGLA_Ypt1p_Uso1p_bug1p_Bet3p_Bet5p_Trs20p_Trs23p_Trs31p_Trs33p COPII fusion
   H2O [cytoplasm] + GTP [cytoplasm] + KLMA 50434 COP coated [cytoplasm] -> H+ [cytoplasm] + phosphate [cytoplasm] + GDP [cytoplasm] + KLMA_50434[Golgi] [Golgi]

3790. KLMA 50447 ERAD misfold sec Kar2p complex
   2 H2O[endoplasmic reticulum] + 2 ATP [endoplasmic reticulum] + KLMA_50447 [endoplasmic reticulum] -> 2 H+[endoplasmic reticulum] + 2 phosphate [endoplasmic reticulum] + 2 ADP [endoplasmic reticulum] + KLMA_50447_misf [endoplasmic reticulum]

3791. KLMA 50447 cycle accumulation sec acc kar2p complex
   20 H2O[endoplasmic reticulum] + 20 ATP [endoplasmic reticulum] + KLMA_50447_misf2 [endoplasmic reticulum] -> 20 H+[endoplasmic reticulum] + 20 phosphate [endoplasmic reticulum] + 20 ADP [endoplasmic reticulum] + KLMA_50447_misfolding_acc [endoplasmic reticulum]

3792. KLMA_50447_COPII_TransM_ERGL1B_sec_Sec12p_Sar1p_Sec23p_Sec24p_Bet1p_Bos1p_complex Pre budding complex forming for soluble proteins
   H2O[endoplasmic reticulum] + GTP [endoplasmic reticulum] + KLMA_50447 [endoplasmic reticulum] -> H+[endoplasmic reticulum] + GDP [endoplasmic reticulum] + phosphate [endoplasmic reticulum] + KLMA_50447_COP_coated [endoplasmic reticulum]

3793. KLMA_50447_COPII_common_ERGLA_Sec12p_Sar1p_Sec23p_Sec24p_Erv29p COPII formation
   KLMA_50447_COP_coated [endoplasmic reticulum] -> KLMA 50447 COP coated [cytoplasm]

3794. KLMA_50447_COPII_common_ERGLA_Ypt1p_Uso1p_bug1p_Bet3p_Bet5p_Trs20p_Trs23p_Trs31p_Trs33p COPII fusion
   H2O [cytoplasm] + GTP [cytoplasm] + KLMA 50447 COP coated [cytoplasm] -> H+ [cytoplasm] + phosphate [cytoplasm] + GDP [cytoplasm] + KLMA_50447[Golgi] [Golgi]

3795. KLMA 50482 ERAD misfold sec Kar2p complex
   4 H2O[endoplasmic reticulum] + 4 ATP [endoplasmic reticulum] + KLMA_50482 [endoplasmic reticulum] -> 4 H+[endoplasmic reticulum] + 4 phosphate [endoplasmic reticulum] + 4 ADP [endoplasmic reticulum] + KLMA_50482_misf [endoplasmic reticulum]

3796. KLMA 50482 cycle accumulation sec acc kar2p complex
   40 H2O[endoplasmic reticulum] + 40 ATP [endoplasmic reticulum] + KLMA_50482_misf2 [endoplasmic reticulum] -> 40 H+[endoplasmic reticulum] + 40 phosphate [endoplasmic reticulum] + 40 ADP [endoplasmic reticulum] + KLMA_50482_misfolding_acc [endoplasmic reticulum]

3797. KLMA_50482_COPII_TransM_ERGL1B_sec_Sec12p_Sar1p_Sec23p_Sec24p_Bet1p_Bos1p_complex Pre budding complex forming for soluble proteins
   H2O[endoplasmic reticulum] + GTP [endoplasmic reticulum] + KLMA_50482 [endoplasmic reticulum] -> H+[endoplasmic reticulum] + GDP [endoplasmic reticulum] + phosphate [endoplasmic reticulum] + KLMA_50482_COP_coated [endoplasmic reticulum]

3798. KLMA_50482_COPII_common_ERGLA_Sec12p_Sar1p_Sec23p_Sec24p_Erv29p COPII formation
   KLMA_50482_COP_coated [endoplasmic reticulum] -> KLMA 50482 COP coated [cytoplasm]

Subsystem: Transport